A KEGG organism pathway
Organism: Methanothermobacter sp. KEPCO-1 (Prokaryotes > Archaea > Methanobacteriota > Methanothermobacter)
Derived from the reference map by orthology, which does not show that the pathway is active here.

## Reactions
3-Oxohexanoyl-CoA <=> Butanoyl-CoA + Acetyl-CoA. Acetyl-CoA + Butanoyl-CoA <=> CoA + 3-Oxohexanoyl-CoA (R01177, EC 2.3.1.9). Catalysed by acetyl-CoA C-acetyltransferase: FVF72_07580.
Acetoacetyl-CoA <=> Acetyl-CoA. 2 Acetyl-CoA <=> CoA + Acetoacetyl-CoA (R00238, EC 2.3.1.9). Catalysed by acetyl-CoA C-acetyltransferase: FVF72_07580.

## Compounds on the reference map, across all species
CoA; Acetyl-CoA; Aldehyde; Butanoyl-CoA; Palmitoyl-CoA; Fatty acid; Primary alcohol; Acyl-carrier protein; Hexadecanoic acid; Acetoacetyl-CoA; Reduced rubredoxin; Oxidized rubredoxin; Glutarate; Hexadecanal; Glutaryl-CoA; Long-chain fatty acid; 1-Hexadecanol; Crotonoyl-CoA; (S)-3-Hydroxybutanoyl-CoA; Alkane; Lauroyl-CoA; Octanoyl-CoA; Tetradecanoyl-CoA; L-Palmitoylcarnitine; 2-trans-Dodecenoyl-CoA; omega-Hydroxy fatty acid; (R)-3-Hydroxybutanoyl-CoA; alpha-Hydroxy fatty acid; (S)-3-Hydroxyhexadecanoyl-CoA; 3-Oxopalmitoyl-CoA; (S)-3-Hydroxytetradecanoyl-CoA; 3-Oxotetradecanoyl-CoA; (S)-3-Hydroxydodecanoyl-CoA; 3-Oxododecanoyl-CoA; (S)-Hydroxydecanoyl-CoA; 3-Oxodecanoyl-CoA; (S)-3-Hydroxyoctanoyl-CoA; 3-Oxooctanoyl-CoA; (S)-Hydroxyhexanoyl-CoA; 3-Oxohexanoyl-CoA; Hexanoyl-CoA; trans-Hex-2-enoyl-CoA; trans-Hexadec-2-enoyl-CoA; trans-Tetradec-2-enoyl-CoA; Decanoyl-CoA; trans-Dec-2-enoyl-CoA; trans-Oct-2-enoyl-CoA; trans,cis-Lauro-2,6-dienoyl-CoA; cis,cis-3,6-Dodecadienoyl-CoA; Long-chain acyl-[acyl-carrier protein]

The pathway described above: Fatty acid degradation - Methanothermobacter sp. KEPCO-1
KEGG pathway metk00071
Class: Metabolism > Lipid metabolism

## Related pathways
Citrate cycle (TCA cycle); Glyoxylate and dicarboxylate metabolism; Butanoate metabolism
